AGORA2 Enterococcus faecalis T16: Pyrimidine catabolism
Organism: Enterococcus faecalis T16
16 reactions and 12 genes.

reaction | equation | compartment | EC | gene rule | PMID
Cytosine Deaminase | cytosine + H2O + H+ => Ammonium + uracil | cytosol | 3.5.4.1 | UMG_RS05085 or UMG_RS08530 or UMG_RS08535 or UMG_RS05140 | -
Pyrimidine-Nucleoside Phosphorylase (Uracil) | phosphate + Uridine <=> alpha-D-Ribose 1-phosphate + uracil | cytosol | 2.4.2.2, 2.4.2.3 | UMG_RS04225 | -
pyrimidine nucleoside phosphorylase cytosine | cytosine + alpha-D-Ribose 1-phosphate <=> Cytidine + phosphate | cytosol | 2.4.2.2 | UMG_RS04225 | -
Cytidine Deaminase | Cytidine + H2O + H+ => Ammonium + Uridine | cytosol | 3.5.4.5 | UMG_RS04235 | -
DCMP Deaminase | dCMP + H2O + H+ <=> dUMP + Ammonium | cytosol | 3.5.4.12 | UMG_RS14070 | -
5-Nucleotidase (dUMP) | dUMP + H2O => Deoxyuridine + phosphate | cytosol | 3.1.3.5, 3.1.3.89 | UMG_RS03865 | -
NAD dependent dihydoorotic acid dehydrogenase | (S)-dihydroorotate + NAD+ => H+ + NADH + Orotate | cytosol | - | 1158662.3.1593_11.peg or 1158662.3.1594_10.peg | -
Dihydropyrimidinase (5, 6-Dihydrouracil) | 5,6-dihydrouracil + H2O => N-carbamoyl-beta-alaninate + H+ | cytosol | 3.5.2.2 | UMG_RS14475 | -
Dihydropyrimidinase (Dihydrothymine) | 5,6-dihydrothymine + H2O => 3-Ureidoisobutyrate + H+ | cytosol | 3.5.2.2 | UMG_RS14475 | -
DUTP Diphosphatase | dUTP + H2O => dUMP + H+ + Diphosphate | cytosol | 3.6.1.-, 3.6.1.23, 3.6.1.9 | UMG_RS03775 | -
5-Methylcytosine aminohydrolase | 5-Methylcytosine + H2O + H+ => Ammonium + Thymine | cytosol | 3.5.4.1 | UMG_RS08530 or UMG_RS05085 or UMG_RS08535 or UMG_RS05140 | -
5-Nucleotidase (UMP) | H2O + UMP => phosphate + Uridine | cytosol | 3.1.3.5 | UMG_RS03865 | -
5-Nucleotidase (dCMP) | dCMP + H2O => Deoxycytidine + phosphate | cytosol | 3.1.3.5, 3.1.3.89 | UMG_RS03865 | -
Deoxycytidine Deaminase | Deoxycytidine + H2O + H+ => Deoxyuridine + Ammonium | cytosol | 3.5.4.5 | UMG_RS04235 | -
5-Nucleotidase (CMP) | CMP + H2O => Cytidine + phosphate | cytosol | 3.1.3.5, 3.1.3.91 | UMG_RS03865 | -
5-Nucleotidase (dTMP) | dTMP + H2O => phosphate + Thymidine | cytosol | 3.1.3.35, 3.1.3.5, 3.1.3.89 | UMG_RS03865 | -

Genes: UMG_RS05085, UMG_RS08530, UMG_RS08535, UMG_RS05140, UMG_RS04235, UMG_RS14070, 1158662.3.1593_11.peg, 1158662.3.1594_10.peg, UMG_RS14475, UMG_RS03775, UMG_RS03865, UMG_RS04225